One subsystem of Escherichia coli str. K-12 substr. MG1655 (brsynth/rpExtractSink), a genome-scale metabolic model of Escherichia coli K-12: 36 reactions and 30 genes.
The model file names no subsystems; reactions are grouped by the subsystem or pathway that their identifiers have in BiGG, VMH, KEGG or MetaCyc, so a group may be only a fragment of its pathway.

1. R16AA0DCC, EC 2.7.4.6
   dCTP + ADP <-> ATP + dCDP  (cytoplasm)
   Genes: KAD_ECOLI or NDK_ECOLI

2. RBCD1B1DF, EC 2.7.4.13, 2.7.4.14, 2.7.4.25
   dCMP + ATP <-> dCDP + ADP  (cytoplasm)
   Genes: KCY_ECOLI

3. R1CA49BF6, EC 2.7.4.12, 2.7.4.13, 2.7.4.9
   dTDP + ADP <-> dTMP + ATP  (cytoplasm)
   Genes: KTHY_ECOLI

4. R717DC0DD, EC 3.1.3.35, 3.1.3.5, 3.1.3.89
   H2O + dTMP -> thymidine + phosphate  (cytoplasm)
   Genes: 5DNU_ECOLI or SURE_ECOLI or YJJG_ECOLI

5. R3FBBF52, EC 2.7.1.145, 2.7.1.21
   ATP + thymidine -> H(+) + dTMP + ADP  (cytoplasm)
   Genes: KITH_ECOLI

6. RFC97B382, EC 2.4.2.2, 2.4.2.3, 2.4.2.4
   2-deoxy-D-ribose 1-phosphate + thymine <-> thymidine + phosphate  (cytoplasm)
   Genes: TYPH_ECOLI

7. R27F05BF6, EC 3.6.1.12, 3.6.1.65, 3.6.1.9
   H2O + dCTP -> H(+) + diphosphate + dCMP  (cytoplasm)
   Genes: MAZG_ECOLI or NUDG_ECOLI or NUDI_ECOLI

8. RA49CA54F, EC 3.1.3.5, 3.1.3.89
   H2O + dCMP -> 2'-deoxycytidine + phosphate  (cytoplasm)
   Genes: 5DNU_ECOLI or SURE_ECOLI

9. RDAE77DD2, EC 3.5.4.5
   H(+) + H2O + 2'-deoxycytidine -> NH4(+) + 2'-deoxyuridine  (cytoplasm)
   Genes: CDD_ECOLI

10. R13E232DF, EC 2.4.2.1, 2.4.2.2, 2.4.2.23, 2.4.2.3, 2.4.2.4
   2-deoxy-D-ribose 1-phosphate + uracil <-> 2'-deoxyuridine + phosphate  (cytoplasm)
   Genes: DEOD_ECOLI or TYPH_ECOLI

11. RA1A091DF, EC 2.7.1.145, 2.7.1.21
   ATP + 2'-deoxyuridine -> H(+) + dUMP + ADP  (cytoplasm)
   Genes: KITH_ECOLI

12. R5A65F96F, EC 2.7.4.13, 2.7.4.4, 2.7.4.9
   dUMP + ATP <-> dUDP + ADP  (cytoplasm)
   Genes: PYRH_ECOLI

13. R887C9CD5, EC 2.7.4.6
   ATP + dUDP <-> dUTP + ADP  (cytoplasm)
   Genes: KAD_ECOLI or NDK_ECOLI

14. R28BF4A7E, EC 2.7.4.14, 2.7.4.22, 2.7.4.4
   UDP + ADP <-> ATP + UMP  (cytoplasm)
   Genes: KCY_ECOLI or PYRH_ECOLI

15. R499438FB, EC 6.3.4.2
   UTP + H2O + ATP + L-glutamine -> 2 H(+) + CTP + ADP + L-glutamate + phosphate  (cytoplasm)
   Genes: PYRG_ECOLI

16. R3B0400F0, EC 2.7.4.6
   CDP + ATP <-> CTP + ADP  (cytoplasm)
   Genes: KAD_ECOLI or NDK_ECOLI

17. RB48251FC, EC 3.6.1.15, 3.6.1.5
   H2O + CTP -> H(+) + CDP + phosphate  (cytoplasm)
   Genes: RSGA_ECOLI

18. RBC3CBF86, EC 2.7.4.14, 2.7.4.25
   CDP + ADP <-> ATP + CMP  (cytoplasm)
   Genes: KCY_ECOLI

19. R7C854D89, EC 3.1.3.35, 3.1.3.5, 3.1.3.89
   H2O + dTMP -> thymidine + phosphate  (periplasmic space)
   Genes: APHA_ECOLI or USHA_ECOLI

20. R92238BAC, EC 3.1.4.16
   H2O + 2',3'-cyclic CMP -> H(+) + 3'-CMP  (periplasmic space)
   Genes: CPDB_ECOLI

21. R2DEA73AC, EC 3.1.3.6
   H2O + 3'-CMP -> cytidine + phosphate  (periplasmic space)
   Genes: CPDB_ECOLI

22. RC8AE5CC9, EC 3.5.4.13
   H(+) + H2O + dCTP -> NH4(+) + dUTP  (cytoplasm)
   Genes: DCD_ECOLI

23. RD4FECEA7, EC 1.6.4.5, 1.8.1.9
   thioredoxin disulfide + NADPH -> NADP(+) + thioredoxin  (cytoplasm)
   Genes: (THIO2_ECOLI and TRXB_ECOLI) or (THIO_ECOLI and TRXB_ECOLI)

24. RD9B8313F, EC 2.7.4.6
   UTP + ADP <-> UDP + ATP  (cytoplasm)
   Genes: KAD_ECOLI or NDK_ECOLI

25. RE4782928, EC 3.1.3.5, 3.1.3.91
   H2O + CMP -> cytidine + phosphate  (periplasmic space)
   Genes: APHA_ECOLI or USHA_ECOLI

26. RE5A4E7E2, EC 3.1.3.5, 3.1.3.89
   H2O + dCMP -> 2'-deoxycytidine + phosphate  (periplasmic space)
   Genes: APHA_ECOLI or USHA_ECOLI

27. RE6030202, EC 3.1.3.5, 3.1.3.91
   H2O + CMP -> cytidine + phosphate  (cytoplasm)
   Genes: SURE_ECOLI

28. R9D786FE4, EC 3.2.2.3, 3.2.2.8
   H2O + cytidine -> D-ribose + cytosine  (cytoplasm)
   Genes: RIHA_ECOLI or RIHB_ECOLI or RIHC_ECOLI

29. R4CA6511B, EC 3.5.4.1
   H(+) + H2O + cytosine -> NH4(+) + uracil  (cytoplasm)
   Genes: CODA_ECOLI

30. RFB2F9386, EC 2.4.2.2, 2.4.2.3
   uracil + alpha-D-ribose 1-phosphate <-> uridine + phosphate  (cytoplasm)
   Genes: UDP_ECOLI

31. R3F42BDA9, EC 2.7.1.48
   uridine + GTP -> H(+) + GDP + UMP  (cytoplasm)
   Genes: URK_ECOLI

32. REE8C2F97, EC 3.2.2.3
   H2O + uridine -> uracil + D-ribose  (cytoplasm)
   Genes: RIHA_ECOLI or RIHB_ECOLI or RIHC_ECOLI

33. RC8BC298A, EC 2.7.1.213, 2.7.1.48
   cytidine + GTP -> H(+) + GDP + CMP  (cytoplasm)
   Genes: URK_ECOLI

34. RFD334FED, EC 3.5.4.5
   H(+) + H2O + cytidine -> NH4(+) + uridine  (cytoplasm)
   Genes: CDD_ECOLI

35. RFADAB945, EC 3.1.4.16
   H2O + 2',3'-cyclic UMP -> H(+) + 3'-UMP  (periplasmic space)
   Genes: CPDB_ECOLI

36. RDD3892A5, EC 3.1.3.6
   H2O + 3'-UMP -> uridine + phosphate  (periplasmic space)
   Genes: CPDB_ECOLI

Genes: DEOD_ECOLI, TYPH_ECOLI, KAD_ECOLI, NDK_ECOLI, KTHY_ECOLI, MAZG_ECOLI, NUDG_ECOLI, NUDI_ECOLI, KCY_ECOLI, PYRH_ECOLI, CPDB_ECOLI, URK_ECOLI, KITH_ECOLI, PYRG_ECOLI, CODA_ECOLI, 5DNU_ECOLI, SURE_ECOLI, YJJG_ECOLI, APHA_ECOLI, USHA_ECOLI, RIHA_ECOLI, RIHB_ECOLI, RIHC_ECOLI, RSGA_ECOLI, DCD_ECOLI, THIO2_ECOLI, TRXB_ECOLI, THIO_ECOLI, CDD_ECOLI, UDP_ECOLI

Subsystem: seed:pyrimidine conversions/UMP to UTP